Path2Models BMID000000140663: Nitrotoluene degradation
Organism: Mycobacterium tuberculosis H37Rv
2 reactions and 4 genes.
The model assigns no subsystems; reactions are grouped by the KEGG pathway of their KEGG reaction, so a group may be only a fragment of its pathway. Arrows are two-way because the pipeline did not curate directions.

reaction | equation | compartment | EC | gene rule | PMID
acetyl-CoA:2,4-diamino-6-nitrotoluene N-acetyltransferase | acetyl-CoA(4-) + 2,4-Diamino-6-nitrotoluene ⇌ 4-Acetamido-2-amino-6-nitrotoluene + CoA | intracellular | 2.3.1.5 | nat | -
R08034 | 2,4-Diamino-6-nitrotoluene ⇌ 2,4-Diamino-6-hydroxylaminotoluene | intracellular | 1.12.7.2, 1.12.99.6, 1.2.7.1, 1.2.7.4, 1.2.99.2, 2.1.1.245 | Rv0373c or Rv0374c or Rv0375c | -

Genes: nat, Rv0373c, Rv0374c, Rv0375c